Path2Models BMID000000140756: Nitrogen metabolism
Organism: Bacteriovorax marinus (strain ATCC BAA-682 / DSM 15412 / SJ)
8 reactions and 15 genes.
The model assigns no subsystems; reactions are grouped by the KEGG pathway of their KEGG reaction, so a group may be only a fragment of its pathway. Arrows are two-way because the pipeline did not curate directions.

reaction | equation | compartment | EC | gene rule | PMID
L-Glutamate:ammonia ligase (ADP-forming) | H(+) + L-glutamine zwitterion + ADP + phosphate <-> NH4(+) + ATP + L-glutamate | intracellular | 6.3.1.2 | BMS_2227 or BMS_1181 or MetaCyc_GJBX_2111_MONOMER | -
L-glutamate:NAD+ oxidoreductase (deaminating) | H2O + NAD(+) + L-glutamate <-> H(+) + NADH(2-) + NH4(+) + 2-oxoglutarate | intracellular | 1.4.1.2, 1.4.1.3, 1.4.1.4 | BMS_3045 or BMS_2692 | -
L-Glutamate:NADP+ oxidoreductase (deaminating) | H2O + NADP(+) + L-glutamate <-> H(+) + NH4(+) + 2-oxoglutarate + NADPH | intracellular | 1.4.1.13, 1.4.1.2, 1.4.1.3, 1.4.1.4 | BMS_3045 or BMS_2692 or MetaCyc_GJBX_2896_MONOMER | -
L-glutamate:NAD+ oxidoreductase (transaminating) | H(+) + NADH(2-) + 2-oxoglutarate + L-glutamine zwitterion <-> NAD(+) + 2 L-glutamate | intracellular | 1.4.1.14 | BMS_2692 or BMS_3045 or BMS_0042 or BMS_0346 or BMS_2989 or BMS_2993 | -
L-Glutamate:NADP+ oxidoreductase (transaminating) | H(+) + 2-oxoglutarate + L-glutamine zwitterion + NADPH <-> NADP(+) + 2 L-glutamate | intracellular | 1.4.1.13 | BMS_2692 or BMS_3045 or BMS_0042 or BMS_0346 or BMS_2989 or BMS_2993 | -
Carbon-dioxide:ammonia ligase (ADP-forming,carbamate-phosphorylating) | 3 H(+) + carbamoyl phosphate(2-) + 2 ADP + phosphate <-> CO(2) + NH4(+) + H2O + 2 ATP | intracellular | 6.3.4.16 | MetaCyc_GJBX_1835_MONOMER | -
carbonate hydro-lyase (carbon-dioxide-forming) | H(+) + bicarbonate <-> CO(2) + H2O | intracellular | 1.6.5.4, 4.2.1.1 | BMS_0916 or MetaCyc_GJBX_880_MONOMER | -
ethylnitronate:oxygen 2-oxidoreductase (nitrite-forming) | H(+) + nitrite + H2O + flavin mononucleotide + acetaldehyde <-> FMNH2 + nitroethane + dioxygen | intracellular | 1.13.12.16 | BMS_1144 or BMS_3022 | -

Genes: BMS_3045, BMS_2692, MetaCyc_GJBX_2896_MONOMER, BMS_2227, BMS_1181, MetaCyc_GJBX_2111_MONOMER, BMS_1144, BMS_3022, BMS_0916, MetaCyc_GJBX_880_MONOMER, BMS_0042, BMS_0346, BMS_2989, BMS_2993, MetaCyc_GJBX_1835_MONOMER